Aromatic Compound degradation in an organism or community that the file does not name
Subsystem of ML_bin_33_pep (JianfengLiu1/Biohydrogen_GEMs_iMeta), a genome-scale metabolic model of an organism or community that the file does not name. It holds 5 reactions.
The model file names no subsystems; reactions are grouped by the subsystem or pathway that their identifiers have in BiGG, VMH, KEGG or MetaCyc, so a group may be only a fragment of its pathway.

- CoA + 4 H+ + O-Succinylbenzoyl-CoA ⇌ Benzoyl-CoA + Succinyl-CoA in the cytosol. Benzoylsuccinyl-CoA thiolase, no gene assigned.
- Benzoate + 4 H+ + Succinyl-CoA ⇌ Benzoyl-CoA + Succinate in the cytosol. Succinyl:benzoate CoA transferase, no gene assigned.
- 4-Hydroxybenzoate + Succinyl-CoA ⇌ 4 hydroxybenoyl CoA + Succinate in the cytosol. Succinyl:4-hydroxybenzoate CoA transferase, no gene assigned.
- 4 hydroxybenoyl CoA + Ferredoxin (reduced form 4:2) + 6 H+ → Ferredoxin (oxidized form 4:2) + Benzoyl-CoA + H2O in the cytosol. 4-hydroxybenzoylCoA reducatse, no gene assigned.
- 4-Hydroxybenzaldehyde + H2O + NAD+ → 4-Hydroxybenzoate + 2 H+ + NADH in the cytosol. 4-hydroxybenzaldehyde dehydrogenase (EC 1.2.1.28, 1.2.1.64), no gene assigned.